One subsystem of filtered-Reactions.tbl (DriesClose/Validation-PaRMMoSaHN), a genome-scale metabolic model of an organism or community that the file does not name: 11 reactions and 2 genes.

1. Adenosine:phosphate alpha-D-ribosyltransferase, EC 2.4.2.1
   Phosphate + Adenosine <=> Adenine + Ribose 1-phosphate  (cytosol)
   Genes: OCPOBL_14015 or OCPOBL_15865

2. Deoxyadenosine:orthophosphate ribosyltransferase, EC 2.4.2.1
   Phosphate + Deoxyadenosine <=> Adenine + deoxyribose-1-phosphate  (cytosol)
   Genes: OCPOBL_14015 or OCPOBL_15865

3. Deoxyguanosine:orthophosphate ribosyltransferase, EC 2.4.2.1
   Phosphate + Deoxyguanosine <=> Guanine + deoxyribose-1-phosphate  (cytosol)
   Genes: OCPOBL_14015 or OCPOBL_15865

4. guanosine:phosphate alpha-D-ribosyltransferase, EC 2.4.2.1
   Phosphate + Guanosine <=> Ribose 1-phosphate + Guanine  (cytosol)
   Genes: OCPOBL_14015 or OCPOBL_15865

5. inosine:phosphate alpha-D-ribosyltransferase, EC 2.4.2.1
   Phosphate + Inosine <=> Ribose 1-phosphate + HYXN  (cytosol)
   Genes: OCPOBL_14015 or OCPOBL_15865

6. Deoxyinosine:orthophosphate ribosyltransferase, EC 2.4.2.1
   Phosphate + Deoxyinosine <=> HYXN + deoxyribose-1-phosphate  (cytosol)
   Genes: OCPOBL_14015 or OCPOBL_15865

7. deoxyuridine:orthophosphate 2-deoxy-D-ribosyltransferase, EC 2.4.2.1
   Phosphate + Deoxyuridine <=> Uracil + deoxyribose-1-phosphate  (cytosol)
   Genes: OCPOBL_14015 or OCPOBL_15865

8. purine-nucleoside:phosphate ribosyltransferase, EC 2.4.2.1
   Phosphate + Nebularine <=> Ribose 1-phosphate + Purine  (cytosol)
   Genes: OCPOBL_14015 or OCPOBL_15865

9. N-Ribosylnicotinamide:orthophosphate ribosyltransferase, EC 2.4.2.1
   Phosphate + N-Ribosylnicotinamide => H+ + Ribose 1-phosphate + Nicotinamide  (cytosol)
   Genes: OCPOBL_14015 or OCPOBL_15865

10. Nicotinate D-ribonucleoside:orthophosphate ribosyltransferase, EC 2.4.2.1
   Phosphate + Nicotinate D-ribonucleoside => H+ + Ribose 1-phosphate + Niacin  (cytosol)
   Genes: OCPOBL_14015 or OCPOBL_15865

11. Xanthosine:orthophosphate ribosyltransferase, EC 2.4.2.1
   Phosphate + Xanthosine => Ribose 1-phosphate + XAN  (cytosol)
   Genes: OCPOBL_14015 or OCPOBL_15865

Subsystem: fluoroacetate and fluorothreonine biosynthesis